One subsystem of P.put_malonate (SBGlab/introduccion_a_FLYCOP), a genome-scale metabolic model of Pseudomonas putida KT2440: 3 reactions and 2 genes.
The model file names no subsystems; reactions are grouped by the subsystem or pathway that their identifiers have in BiGG, VMH, KEGG or MetaCyc, so a group may be only a fragment of its pathway.

reaction | equation | compartment | EC | gene rule | PMID
2-C-methyl-D-erythritol 2,4-cyclodiphosphate synthase | 2-phospho-4-(cytidine 5'-diphospho)-2-C-methyl-D-erythritol => 2-C-methyl-D-erythritol 2,4-cyclodiphosphate + CMP | cytosol | 4.6.1.12 | PP_1618 | -
2-C-methyl-D-erythritol 4-phosphate cytidylyltransferase | 2-C-methyl-D-erythritol 4-phosphate + CTP => 4-(cytidine 5'-diphospho)-2-C-methyl-D-erythritol + Diphosphate | cytosol | - | PP_1614 | -
2-C-methyl-D-erythritol 2,4-cyclodiphosphate synthase | 2-phospho-4-(cytidine 5'-diphospho)-2-C-methyl-D-erythritol => 2-C-methyl-D-erythritol 2,4-cyclodiphosphate + CMP | cytosol | 4.6.1.12 | PP_1618 | -

Genes: PP_1618, PP_1614

Subsystem: Cofactor and Prosthetic Group Biosynthesis, Terpenoid backbone biosynthesis